Oscillatoria-nigro-viridis (paromita98/RECONSTRUCTION-OF-GENOME-SCALE-METABOLIC-MODEL): L-lysine degradation VI
Organism: an organism or community that the file does not name
4 reactions and 1 gene.

- 2-Oxoglutarate + L-Lysine <-> L-Glutamate + 2-Aminoadipate 6-semialdehyde in the cytosol. L-Lysine:2-oxoglutarate 6-aminotransferase (EC 2.6.1.36), no gene assigned. KEGG R00457; MetaNetX MNXR106540.
- H2O + NAD + 2-Aminoadipate 6-semialdehyde <-> 2 H+ + NADH + L-2-Aminoadipate in the cytosol. L-2-Aminoadipate-6-semialdehyde:NAD+ 6-oxidoreductase (EC 1.2.1.31), encoded by NC_019729_1_6194850_6190492. KEGG R03102; MetaNetX MNXR95158.
- H2O + NADP + 2-Aminoadipate 6-semialdehyde <-> 2 H+ + NADPH + L-2-Aminoadipate in the cytosol. L-2-Aminoadipate-6-semialdehyde:NADP+ 6-oxidoreductase (EC 1.2.1.31), encoded by NC_019729_1_6194850_6190492. KEGG R03103; MetaNetX MNXR107948.
- PPi + alpha-Aminoadipoyl-C6-AMP -> ATP + L-2-Aminoadipate in the cytosol. L-2-Aminoadipate-6-semialdehyde:NAD(P)+ 6-oxidoreductase (EC 1.2.1.31), encoded by NC_019729_1_6194850_6190492. KEGG R03098; MetaNetX MNXR107947.